m9-EX_fru_e:10.0Context_Model (extrevaro/e-merlin): genome-scale metabolic model of Escherichia coli str. K-12 substr. MG1655
File m9-EX_fru_e:10.0Context_Model.xml in the GitHub repository extrevaro/e-merlin.

The model has 1236 reactions, 1805 metabolites and 856 genes. Metabolites by compartment: cytosol 1039, periplasm 442, extracellular space 324.
The model file names no subsystems; reactions are grouped by the subsystem or pathway that their identifiers have in BiGG, VMH, KEGG or MetaCyc, so a group may be only a fragment of its pathway.

Subsystems (reactions, genes):
- Transport, Outer Membrane Porin: 270, 7
- Cofactor and Prosthetic Group Biosynthesis: 154, 140
- Transport, Inner Membrane: 126, 139
- Alternate Carbon Metabolism: 86, 89
- Glycerophospholipid metabolism: 72, 14
- Nucleotide Salvage Pathway: 66, 37
- Cell Envelope Biosynthesis: 56, 33
- Membrane Lipid Metabolism: 39, 13
- Lipopolysaccharide Biosynthesis / Recycling: 38, 39
- Inorganic Ion Transport and Metabolism: 32, 34
- Exchange and demand reactions: 24, 0
- Arginine and proline metabolism: 23, 29
- Oxidative Phosphorylation: 23, 66
- Purine and Pyrimidine Biosynthesis: 22, 20
- Tyrosine, Tryptophan, and Phenylalanine Metabolism: 20, 24
- Transport, Outer Membrane: 17, 13
- Murein Recycling: 15, 18
- Valine, leucine, and isoleucine metabolism: 15, 15
- Threonine and Lysine Metabolism: 14, 16
- Glycolysis / Gluconeogenesis: 14, 22
- Murein Biosynthesis: 11, 10
- Methionine Metabolism: 10, 12
- Cysteine Metabolism: 10, 19
- Histidine metabolism: 10, 9
- Pentose phosphate pathway: 9, 12
- Pyruvate metabolism: 8, 19
- Citric Acid Cycle: 8, 10
- Alanine and Aspartate Metabolism: 6, 8
- Anaplerotic Reactions: 6, 8
- Folate Metabolism: 5, 3
- Intracellular demand: 4, 0
- Nitrogen metabolism: 4, 9
- Glycine and Serine Metabolism: 4, 7
- Biomass and maintenance functions: 3, 2
- Methylglyoxal Metabolism: 2, 5
- Glutamate metabolism: 2, 3
- Glyoxylate Metabolism: 2, 2
- Benzoate degradation: 1, 1
- Sulfite metabolism: 1, 1
- Iron uptake and metabolism: 1, 3
- Butanoate metabolism: 1, 2
- ROS Detoxification: 1, 2
- tRNA charging: 1, 1

Biomass reaction E. coli biomass objective function (iJO1366) - WT - with 53.95 GAM estimate: 0.000223 10-Formyltetrahydrofolate [cytosol] + 0.000223 5-Methyltetrahydrofolate [cytosol] + 0.000279 Acetyl-CoA [cytosol] + 0.000223 2-Demethylmenaquinol 8 [cytosol] + 2.5e-05 [2Fe-2S] iron-sulfur cluster [cytosol] + 0.000223 Adenosylcobalamin [cytosol] + 0.000248 [4Fe-4S] iron-sulfur cluster [cytosol] + 0.499149 L-Alanine [cytosol] + 0.000223 S-Adenosyl-L-methionine [cytosol] + 0.28742 L-Arginine [cytosol] + 0.000223 Flavin adenine dinucleotide oxidized [cytosol] + 0.234232 L-Asparagine [cytosol] + 0.129799 CTP C9H12N3O14P3 [cytosol] + 0.000674 Copper [cytosol] + 0.234232 L-Aspartate [cytosol] + 0.006388 Fe2+ [cytosol] + 0.007428 Iron (Fe3+) [cytosol] + 0.088988 L-Cysteine [cytosol] + 54.12 ATP C10H12N5O13P3 [cytosol] + 0.024805 DATP C10H12N5O12P3 [cytosol] + 0.000116 Bis-molybdopterin guanine dinucleotide [cytosol] + 2e-06 Biotin [cytosol] + 0.025612 DCTP C9H12N3O13P3 [cytosol] + 0.004952 Calcium [cytosol] + 0.025612 DGTP C10H12N5O13P3 [cytosol] + 0.000223 Chorismate [cytosol] + 0.004952 Chloride [cytosol] + 0.000168 Coenzyme A [cytosol] + 2.4e-05 Co2+ [cytosol] + 0.255712 L-Glutamine [cytosol] + 0.255712 L-Glutamate [cytosol] + 0.024805 DTTP C10H13N2O14P3 [cytosol] + 0.595297 Glycine [cytosol] + 0.154187 Glycogen C6H10O5 [cytosol] + 0.000223 Enterochelin [cytosol] + 0.437778 L-Leucine [cytosol] + 3e-06 Lipoate (protein bound) [cytosol] + 0.333448 L-Lysine [cytosol] + 0.000223 Reduced glutathione [cytosol] + 0.209121 GTP C10H12N5O14P3 [cytosol] + 3.1e-05 Malonyl CoA C24H33N7O19P3S [cytosol] + 48.7529 H2O [cytosol] + 0.149336 L-Methionine [cytosol] + 0.000223 Heme O C49H56FeN4O5 [cytosol] + 0.008253 Magnesium [cytosol] + 0.000223 5,10-Methylenetetrahydrofolate [cytosol] + 0.092056 L-Histidine [cytosol] + 0.000658 Manganese [cytosol] + 0.012366 Phosphatidylethanolamine (dihexadecanoyl, n-C16:0) [cytosol] + 0.009618 Phosphatidylethanolamine (dihexadec-9enoyl, n-C16:1) [cytosol] + 7e-06 Molybdate [cytosol] + 0.004957 Phosphatidylethanolamine (dioctadec-11-enoyl, n-C18:1) [cytosol] + 7e-06 Molybdopterin cytosine dinucleotide [cytosol] + 7e-06 Molybdopterin guanine dinucleotide [cytosol] + 0.000223 Menaquinol 8 [cytosol] + 0.005707 Phosphatidylglycerol (dihexadecanoyl, n-C16:0) [cytosol] + 0.004439 Phosphatidylglycerol (dihexadec-9-enoyl, n-C16:1) [cytosol] + 0.002288 Phosphatidylglycerol (dioctadec-11-enoyl, n-C18:1) [cytosol] + 0.001787 Nicotinamide adenine dinucleotide [cytosol] + 4.5e-05 Nicotinamide adenine dinucleotide - reduced [cytosol] + 0.180021 L-Phenylalanine [cytosol] + 0.000112 Nicotinamide adenine dinucleotide phosphate [cytosol] + 0.000335 Nicotinamide adenine dinucleotide phosphate - reduced [cytosol] + 0.000223 Protoheme C34H30FeN4O4 [cytosol] + 0.012379 Ammonium [cytosol] + 0.282306 L-Isoleucine [cytosol] + 0.000307 Nickel [cytosol] + 0.214798 L-Proline [cytosol] + 0.18569 Potassium [cytosol] + 0.03327 Putrescine [cytosol] + 0.000223 Pyridoxal 5'-phosphate [cytosol] + 0.000223 Ubiquinol-8 [cytosol] + 0.140101 UTP C9H11N2O15P3 [cytosol] + 0.000223 5,6,7,8-Tetrahydrofolate [cytosol] + 0.411184 L-Valine [cytosol] + 0.000223 Thiamine diphosphate [cytosol] + 0.246506 L-Threonine [cytosol] + 0.000223 Riboflavin C17H20N4O6 [cytosol] + 0.000324 Zinc [cytosol] + 0.209684 L-Serine [cytosol] + 0.000223 Siroheme C42H36FeN4O16 [cytosol] + 0.004126 Sulfate [cytosol] + 0.006744 Spermidine [cytosol] + 0.055234 L-Tryptophan [cytosol] + 9.8e-05 Succinyl-CoA [cytosol] + 0.133993 L-Tyrosine [cytosol] + 5.5e-05 Undecaprenyl diphosphate [cytosol] + 0.008151 Core oligosaccharide lipid A [extracellular space] + 0.002944 Cardiolipin (tetrahexadecanoyl, n-C16:0) [periplasm] + 0.00229 Cardiolipin (tetrahexadec-9-enoyl, n-C16:1) [periplasm] + 0.00118 Cardiolipin (tetraoctadec-11-enoyl, n-C18:1) [periplasm] + 0.005381 Two linked disacharide tetrapeptide murein units (uncrosslinked, middle of chain) [periplasm] + 0.005448 Two disacharide linked murein units, tetrapeptide corsslinked tetrapeptide (A2pm->D-ala) (middle of chain) [periplasm] + 0.000673 Three disacharide linked murein units (tetrapeptide crosslinked tetrapeptide (A2pm->D-ala) & tetrapeptide corsslinked tetrapeptide (A2pm->D-ala)) (middle of chain) [periplasm] + 0.031798 Phosphatidylethanolamine (dihexadecanoyl, n-C16:0) [periplasm] + 0.024732 Phosphatidylethanolamine (dihexadec-9enoyl, n-C16:1) [periplasm] + 0.012747 Phosphatidylethanolamine (dioctadec-11-enoyl, n-C18:1) [periplasm] + 0.004892 Phosphatidylglycerol (dihexadecanoyl, n-C16:0) [periplasm] + 0.003805 Phosphatidylglycerol (dihexadec-9-enoyl, n-C16:1) [periplasm] + 0.001961 Phosphatidylglycerol (dioctadec-11-enoyl, n-C18:1) [periplasm] + 0.001345 Two linked disacharide tripeptide murein units (uncrosslinked, middle of chain) [periplasm] + 0.000605 Two disacharide linked murein units, tripeptide crosslinked tetrapeptide (A2pm->D-ala) (middle of chain) [periplasm] => 53.95 ADP C10H12N5O10P2 [cytosol] + 53.95 H+ [cytosol] + 53.9459 Phosphate [cytosol] + 0.749831 Diphosphate [cytosol]